A KEGG organism pathway
Organism: Escherichia coli NA114 (UPEC) (Prokaryotes > Bacteria > Enterobacteria > Escherichia)
Projected from a reference pathway through KEGG orthologs, so not all of it need apply to this organism.

Genes
ECNA114_1557: Glyceraldehyde-3-phosphate dehydrogenase [K00134; EC 1.2.1.12]
gapA (ECNA114_1825): Glyceraldehyde-3-phosphate dehydrogenase [K00134; EC 1.2.1.12]

The pathway described above: Pathogenic Escherichia coli infection - Escherichia coli NA114 (UPEC)
KEGG pathway ena05130
Class: Human Diseases > Infectious disease: bacterial
